Phosphatidylethanolamine Biosynthesis PE(16:0/22:6(4Z,7Z,10Z,13Z,16Z,19Z)) (SMP0071392, PW072408)

Organism: Mus musculus
Category: Metabolite Pathway / Metabolic
Propagated by homology from PW016041

Reactions and transport
1. L-Serine + PC(16:0/22:6(4Z,7Z,10Z,13Z,16Z,19Z)) => Choline + PS(16:0/22:6(4Z,7Z,10Z,13Z,16Z,19Z)); catalyst: Phosphatidylserine synthase 1 (Ptdss1); EC 2.7.8.-
2. Transport: PS(16:0/22:6(4Z,7Z,10Z,13Z,16Z,19Z)) [Endoplasmic Reticulum Membrane] => PS(16:0/22:6(4Z,7Z,10Z,13Z,16Z,19Z)) [Mitochondrial Inner Membrane]
3. PS(16:0/22:6(4Z,7Z,10Z,13Z,16Z,19Z)) => PE(16:0/22:6(4Z,7Z,10Z,13Z,16Z,19Z)) + Carbon dioxide; catalyst: Phosphatidylserine decarboxylase proenzyme, mitochondrial (Pisd)
4. Transport: PE(16:0/22:6(4Z,7Z,10Z,13Z,16Z,19Z)) [Endoplasmic Reticulum Membrane] => PE(16:0/22:6(4Z,7Z,10Z,13Z,16Z,19Z)) [Mitochondrial Inner Membrane]
5. Ethanolamine + Adenosine triphosphate => Adenosine diphosphate + Hydrogen Ion + O-Phosphoethanolamine; catalyst: Choline kinase alpha (Chka); EC 2.7.1.82
6. Cytidine triphosphate + O-Phosphoethanolamine => CDP-Ethanolamine + Pyrophosphate; catalyst: Ethanolamine-phosphate cytidylyltransferase (Pcyt2); EC 2.7.7.14
7. CDP-Ethanolamine + DG(16:0/22:6(4Z,7Z,10Z,13Z,16Z,19Z)/0:0) => Cytidine monophosphate + PE(16:0/22:6(4Z,7Z,10Z,13Z,16Z,19Z)); catalyst: Choline/ethanolaminephosphotransferase 1 (Cept1)

Linked pathways
Phosphatidylcholine Biosynthesis via PC(16:0/22:6(4Z,7Z,10Z,13Z,16Z,19Z))

Proteins
Phosphatidylserine synthase 1 (Ptdss1, Q99LH2); Ethanolamine-phosphate cytidylyltransferase (Pcyt2, Q922E4); Choline kinase alpha (Chka, O54804); Choline/ethanolaminephosphotransferase 1 (Cept1, Q8BGS7); Phosphatidylserine decarboxylase proenzyme, mitochondrial (Pisd, Q8BSF4)

Metabolites
Adenosine diphosphate; Adenosine triphosphate; CDP-Ethanolamine; Carbon dioxide; Choline; Cytidine monophosphate; Cytidine triphosphate; DG(16:0/22:6(4Z,7Z,10Z,13Z,16Z,19Z)/0:0); Ethanolamine; Hydrogen Ion; L-Serine; O-Phosphoethanolamine; PC(16:0/22:6(4Z,7Z,10Z,13Z,16Z,19Z)); PE(16:0/22:6(4Z,7Z,10Z,13Z,16Z,19Z)); PS(16:0/22:6(4Z,7Z,10Z,13Z,16Z,19Z)); Pyrophosphate

Summary
Phosphatidylethanolamines (PE) are a class of phospholipids that incorporate a phosphoric acid headgroup into a diacylglycerol backbone. They are the second most abundant phospholipid in eukaryotic cell membranes, and contrary to phosphatidylcholine, it is concentrated with phosphatidylserine in the cell membrane's inner leaflet. In the visualization, all enzymes that are dark green in colour are membrane-localized. The first pathway synthesizes phosphatidylethanolamine from ethanolamine via the Kennedy pathway. First, the cytosol-localized enzyme choline/ethanolamine kinase catalyzes the conversion of choline into phosphocholine. Second, choline-phosphate cytidylyltransferase, localized to the endoplasmic reticulum membrane, catalyzes the conversion of phosphocholine to CDP-choline. Last, choline/ethanolaminephosphotransferase catalyzes phosphatidylcholine biosynthesis from CDP-choline. It requires either magnesium or manganese ions as cofactors. Phosphatidylethanolamine is also synthesized from phosphatidylserine at the mitochondrial inner membrane by phosphatidylserine decarboxylase. Phosphatidylserine, itself, is synthesized using a base-exchange reaction with phosphatidylcholine. This reaction is catalyzed by phosphatidylserine synthase which is located in the endoplasmic reticulum membrane.

References
PMID 19468303, PMID 15489334, PMID 15161093, PMID 21183079, PMID 10432300, PMID 16141072, PMID 6862014